A KEGG organism pathway
Organism: Alteromonas macleodii ATCC 27126 (Prokaryotes > Bacteria > other Gammaproteobacteria > Alteromonas)
Projected from a reference pathway through KEGG orthologs, so not all of it need apply to this organism.

Reaction sequence 1
(1) L-Leucine <=> 4-Methyl-2-oxopentanoate. L-Leucine + 2-Oxoglutarate <=> 4-Methyl-2-oxopentanoate + L-Glutamate (R01090, EC 2.6.1.42). Catalysed by branched-chain amino acid aminotransferase: MASE_01365.
(2) 4-Methyl-2-oxopentanoate + Enzyme N6-(lipoyl)lysine => [Dihydrolipoyllysine-residue (2-methylpropanoyl)transferase] S-(3-methylbutanoyl)dihydrolipoyllysine. 4-Methyl-2-oxopentanoate + Thiamin diphosphate <=> 3-Methyl-1-hydroxybutyl-ThPP + CO2 (R07601, EC 1.2.4.4). Catalysed by 2-oxoisovalerate dehydrogenase E1 component subunit alpha: MASE_09530; 2-oxoisovalerate dehydrogenase E1 component subunit beta: MASE_09535. Then: 3-Methyl-1-hydroxybutyl-ThPP + Enzyme N6-(lipoyl)lysine <=> [Dihydrolipoyllysine-residue (2-methylpropanoyl)transferase] S-(3-methylbutanoyl)dihydrolipoyllysine + Thiamin diphosphate (R07602, EC 1.2.4.4). Catalysed by 2-oxoisovalerate dehydrogenase E1 component subunit alpha: MASE_09530; 2-oxoisovalerate dehydrogenase E1 component subunit beta: MASE_09535.
(3) [Dihydrolipoyllysine-residue (2-methylpropanoyl)transferase] S-(3-methylbutanoyl)dihydrolipoyllysine => 3-Methylbutanoyl-CoA + Enzyme N6-(dihydrolipoyl)lysine. 3-Methylbutanoyl-CoA + Enzyme N6-(dihydrolipoyl)lysine <=> CoA + [Dihydrolipoyllysine-residue (2-methylpropanoyl)transferase] S-(3-methylbutanoyl)dihydrolipoyllysine (R04097, EC 2.3.1.168). Catalysed by 2-oxoisovalerate dehydrogenase E2 component (dihydrolipoyl transacylase): MASE_09540.
(4) Enzyme N6-(dihydrolipoyl)lysine => Enzyme N6-(lipoyl)lysine. Enzyme N6-(dihydrolipoyl)lysine + NAD+ <=> Enzyme N6-(lipoyl)lysine + NADH + H+ (R07618, EC 1.8.1.4). Catalysed by dihydrolipoyl dehydrogenase: MASE_14015.
(5) From the product of step 3: 3-Methylbutanoyl-CoA => 3-Methylcrotonyl-CoA. 3-Methylbutanoyl-CoA + FAD <=> 3-Methylcrotonyl-CoA + FADH2 (R04095, EC 1.3.8.4, 1.3.8.7). Catalysed by acyl-CoA dehydrogenase: MASE_00415, MASE_10735; isovaleryl-CoA dehydrogenase: MASE_07635.
(6) 3-Methylcrotonyl-CoA => 3-Methylglutaconyl-CoA. ATP + 3-Methylcrotonyl-CoA + HCO3- <=> ADP + Orthophosphate + 3-Methylglutaconyl-CoA (R04138, EC 6.4.1.4). Catalysed by 3-methylcrotonyl-CoA carboxylase alpha subunit: MASE_07620; 3-methylcrotonyl-CoA carboxylase beta subunit: MASE_07630.
(7) 3-Methylglutaconyl-CoA <=> (S)-3-Hydroxy-3-methylglutaryl-CoA. (S)-3-Hydroxy-3-methylglutaryl-CoA <=> 3-Methylglutaconyl-CoA + H2O (R02085, EC 4.2.1.18). Catalysed by methylglutaconyl-CoA hydratase: MASE_07625.
(8) (S)-3-Hydroxy-3-methylglutaryl-CoA => Acetoacetate. (S)-3-Hydroxy-3-methylglutaryl-CoA <=> Acetyl-CoA + Acetoacetate (R01360, EC 4.1.3.4). Catalysed by hydroxymethylglutaryl-CoA lyase: MASE_07615.

Further reactions
  L-Leucine <=> 4-Methyl-2-oxopentanoate. L-Leucine + H2O + NAD+ <=> 4-Methyl-2-oxopentanoate + Ammonia + NADH + H+ (R01088, EC 1.4.1.9). Catalysed by leucine dehydrogenase: MASE_05160.
  3-Methyl-2-oxobutanoic acid + Thiamin diphosphate => 2-Methyl-1-hydroxypropyl-ThPP. 3-Methyl-2-oxobutanoic acid + Thiamin diphosphate <=> 2-Methyl-1-hydroxypropyl-ThPP + CO2 (R07599, EC 1.2.4.4). Catalysed by 2-oxoisovalerate dehydrogenase E1 component subunit alpha: MASE_09530; 2-oxoisovalerate dehydrogenase E1 component subunit beta: MASE_09535.
  2-Methyl-1-hydroxypropyl-ThPP + Enzyme N6-(lipoyl)lysine <=> [Dihydrolipoyllysine-residue (2-methylpropanoyl)transferase] S-(2-methylpropanoyl)dihydrolipoyllysine + Thiamin diphosphate (R07600, EC 1.2.4.4). Catalysed by 2-oxoisovalerate dehydrogenase E1 component subunit alpha: MASE_09530; 2-oxoisovalerate dehydrogenase E1 component subunit beta: MASE_09535.
  (S)-3-Methyl-2-oxopentanoic acid + Thiamin diphosphate => 2-Methyl-1-hydroxybutyl-ThPP. (S)-3-Methyl-2-oxopentanoic acid + Thiamin diphosphate <=> 2-Methyl-1-hydroxybutyl-ThPP + CO2 (R07603, EC 1.2.4.4). Catalysed by 2-oxoisovalerate dehydrogenase E1 component subunit alpha: MASE_09530; 2-oxoisovalerate dehydrogenase E1 component subunit beta: MASE_09535.
  Enzyme N6-(lipoyl)lysine + 2-Methyl-1-hydroxybutyl-ThPP => [Dihydrolipoyllysine-residue (2-methylpropanoyl)transferase] S-(2-methylbutanoyl)dihydrolipoyllysine + Thiamin diphosphate. 2-Methyl-1-hydroxybutyl-ThPP + Enzyme N6-(lipoyl)lysine <=> [Dihydrolipoyllysine-residue (2-methylpropanoyl)transferase] S-(2-methylbutanoyl)dihydrolipoyllysine + Thiamin diphosphate (R07604, EC 1.2.4.4). Catalysed by 2-oxoisovalerate dehydrogenase E1 component subunit alpha: MASE_09530; 2-oxoisovalerate dehydrogenase E1 component subunit beta: MASE_09535.
  [Dihydrolipoyllysine-residue (2-methylpropanoyl)transferase] S-(2-methylbutanoyl)dihydrolipoyllysine => (S)-2-Methylbutanoyl-CoA + Enzyme N6-(dihydrolipoyl)lysine. (S)-2-Methylbutanoyl-CoA + Enzyme N6-(dihydrolipoyl)lysine <=> CoA + [Dihydrolipoyllysine-residue (2-methylpropanoyl)transferase] S-(2-methylbutanoyl)dihydrolipoyllysine (R03174, EC 2.3.1.168). Catalysed by 2-oxoisovalerate dehydrogenase E2 component (dihydrolipoyl transacylase): MASE_09540.
  (S)-2-Methylbutanoyl-CoA => 2-Methylbut-2-enoyl-CoA. (S)-2-Methylbutanoyl-CoA + Acceptor <=> 2-Methylbut-2-enoyl-CoA + Reduced acceptor (R03172, EC 1.3.8.7). Catalysed by acyl-CoA dehydrogenase: MASE_00415, MASE_10735.
  2-Methylbut-2-enoyl-CoA => (2S,3S)-3-Hydroxy-2-methylbutanoyl-CoA. (2S,3S)-3-Hydroxy-2-methylbutanoyl-CoA <=> 2-Methylbut-2-enoyl-CoA + H2O (R04204, EC 4.2.1.17). Catalysed by 3-hydroxyacyl-CoA dehydrogenase / enoyl-CoA hydratase / 3-hydroxybutyryl-CoA epimerase: fadJ (MASE_05800); 3-hydroxyacyl-CoA dehydrogenase / enoyl-CoA hydratase / 3-hydroxybutyryl-CoA epimerase / enoyl-CoA isomerase: fadB (MASE_02315).
  (2S,3S)-3-Hydroxy-2-methylbutanoyl-CoA <=> 2-Methylacetoacetyl-CoA. (2S,3S)-3-Hydroxy-2-methylbutanoyl-CoA + NAD+ <=> 2-Methylacetoacetyl-CoA + NADH + H+ (R04203, EC 1.1.1.35). Catalysed by 3-hydroxyacyl-CoA dehydrogenase / enoyl-CoA hydratase / 3-hydroxybutyryl-CoA epimerase: fadJ; 3-hydroxyacyl-CoA dehydrogenase / enoyl-CoA hydratase / 3-hydroxybutyryl-CoA epimerase / enoyl-CoA isomerase: fadB.
  2-Methylacetoacetyl-CoA => Propanoyl-CoA + Acetyl-CoA. Propanoyl-CoA + Acetyl-CoA <=> CoA + 2-Methylacetoacetyl-CoA (R00927, EC 2.3.1.16). Catalysed by acetyl-CoA acyltransferase: fadA (MASE_02310), fadI (MASE_05795), MASE_08000.
  Acetyl-CoA <=> Acetoacetyl-CoA. 2 Acetyl-CoA <=> CoA + Acetoacetyl-CoA (R00238, EC 2.3.1.16, 2.3.1.9). Catalysed by acetyl-CoA C-acetyltransferase: MASE_08000, MASE_07645; acetyl-CoA acyltransferase: fadA, fadI, MASE_08000.
  [Dihydrolipoyllysine-residue (2-methylpropanoyl)transferase] S-(2-methylpropanoyl)dihydrolipoyllysine => 2-Methylpropanoyl-CoA + Enzyme N6-(dihydrolipoyl)lysine. 2-Methylpropanoyl-CoA + Enzyme N6-(dihydrolipoyl)lysine <=> CoA + [Dihydrolipoyllysine-residue (2-methylpropanoyl)transferase] S-(2-methylpropanoyl)dihydrolipoyllysine (R02662, EC 2.3.1.168). Catalysed by 2-oxoisovalerate dehydrogenase E2 component (dihydrolipoyl transacylase): MASE_09540.
  2-Methylpropanoyl-CoA => 2-Methylprop-2-enoyl-CoA. 2-Methylpropanoyl-CoA + Acceptor <=> 2-Methylprop-2-enoyl-CoA + Reduced acceptor (R02661, EC 1.3.8.7). Catalysed by acyl-CoA dehydrogenase: MASE_00415, MASE_10735.
  2-Methylprop-2-enoyl-CoA => (S)-3-Hydroxyisobutyryl-CoA. 2-Methylprop-2-enoyl-CoA + H2O <=> (S)-3-Hydroxyisobutyryl-CoA (R04224, EC 4.2.1.17). Catalysed by 3-hydroxyacyl-CoA dehydrogenase / enoyl-CoA hydratase / 3-hydroxybutyryl-CoA epimerase: fadJ; 3-hydroxyacyl-CoA dehydrogenase / enoyl-CoA hydratase / 3-hydroxybutyryl-CoA epimerase / enoyl-CoA isomerase: fadB.
  (S)-3-Hydroxyisobutyrate <=> (S)-Methylmalonate semialdehyde. (S)-3-Hydroxyisobutyrate + NAD+ <=> (S)-Methylmalonate semialdehyde + NADH + H+ (R05066, EC 1.1.1.31). Catalysed by 3-hydroxyisobutyrate dehydrogenase: MASE_15595.
  (S)-Methylmalonate semialdehyde => Methylmalonate. (S)-Methylmalonate semialdehyde + NAD+ + H2O <=> Methylmalonate + NADH + H+ (R03869, EC 1.2.1.3). Catalysed by aldehyde dehydrogenase (NAD+): MASE_02125.
  3-Methylcrotonyl-CoA <=> 3-Hydroxyisovaleryl-CoA. 3-Hydroxyisovaleryl-CoA <=> 3-Methylcrotonyl-CoA + H2O (R04137, EC 4.2.1.17). Catalysed by 3-hydroxyacyl-CoA dehydrogenase / enoyl-CoA hydratase / 3-hydroxybutyryl-CoA epimerase: fadJ; 3-hydroxyacyl-CoA dehydrogenase / enoyl-CoA hydratase / 3-hydroxybutyryl-CoA epimerase / enoyl-CoA isomerase: fadB.
  Acetoacetate <=> Acetoacetyl-CoA. Succinyl-CoA + Acetoacetate <=> Succinate + Acetoacetyl-CoA (R00410, EC 2.8.3.5). Catalysed by 3-oxoacid CoA-transferase subunit A: MASE_09475; 3-oxoacid CoA-transferase subunit B: MASE_09470.
  L-Valine <=> 3-Methyl-2-oxobutanoic acid. L-Valine + 2-Oxoglutarate <=> 3-Methyl-2-oxobutanoic acid + L-Glutamate (R01214, EC 2.6.1.42). Catalysed by branched-chain amino acid aminotransferase: MASE_01365.
  L-Valine <=> 3-Methyl-2-oxobutanoic acid. L-Valine + H2O + NAD+ <=> 3-Methyl-2-oxobutanoic acid + Ammonia + NADH + H+ (R01434, EC 1.4.1.9). Catalysed by leucine dehydrogenase: MASE_05160.
  2-Methyl-3-oxopropanoate => Propanoyl-CoA. 2-Methyl-3-oxopropanoate + CoA + NAD+ <=> Propanoyl-CoA + CO2 + NADH + H+ (R00922, EC 1.2.1.27). Catalysed by malonate-semialdehyde dehydrogenase (acetylating) / methylmalonate-semialdehyde dehydrogenase: MASE_15590, MASE_16110.
  L-Isoleucine <=> (S)-3-Methyl-2-oxopentanoic acid. L-Isoleucine + 2-Oxoglutarate <=> (S)-3-Methyl-2-oxopentanoic acid + L-Glutamate (R02199, EC 2.6.1.42). Catalysed by branched-chain amino acid aminotransferase: MASE_01365.

Name of this pathway: Valine, leucine and isoleucine degradation - Alteromonas macleodii ATCC 27126
KEGG pathway amac00280
Class: Metabolism > Amino acid metabolism

Modules complete in this genome
  Leucine degradation, leucine => acetoacetate + acetyl-CoA (M00036)
